GCF_964242455.1 (pascalaldo/bigg_models_data): Methionine Metabolism
Organism: an organism or community that the file does not name
20 reactions and 24 genes.
The model file names no subsystems; reactions are grouped by the subsystem or pathway that their identifiers have in BiGG, VMH, KEGG or MetaCyc, so a group may be only a fragment of its pathway.

1. Homoserine O trans acetylase, EC 2.3.1.31
   Acetyl-CoA + L-Homoserine => O Acetyl L homoserine + Coenzyme A  (cytosol)
   Genes: CLOINNGCF_964242455_10940 or CLOINNGCF_964242455_13480
   Rhea 13701, 13702; KEGG R01776; MetaNetX MNXR100736

2. O acetylhomoserine  thiol  lyase, EC 2.5.1.49
   O Acetyl L homoserine + Methanethiol => Acetate + H+ + L-Methionine  (cytosol)
   Genes: CLOINNGCF_964242455_11130 and CLOINNGCF_964242455_13485
   Rhea 10048, 10049; KEGG R00651; MetaNetX MNXR95634

3. Methionine adenosyltransferase, EC 2.5.1.6
   ATP + H2O + L-Methionine => S-Adenosyl-L-methionine + Phosphate + Diphosphate  (cytosol)
   Genes: CLOINNGCF_964242455_03895 or CLOINNGCF_964242455_17590
   Rhea 21080, 21081; KEGG R00177; MetaNetX MNXR101407

4. Cytosine 5 methyltransferase, EC 2.1.1.37
   S-Adenosyl-L-methionine + Cytosine <=> 5-Methylcytosine + S-Adenosyl-L-homocysteine + H+  (cytosol)
   Genes: CLOINNGCF_964242455_05510
   MetaNetX MNXR97062

5. S-adenosylhomocysteine nucleosidase, EC 3.2.2.9
   S-Adenosyl-L-homocysteine + H2O => Adenine + S-Ribosyl-L-homocysteine  (cytosol)
   Genes: CLOINNGCF_964242455_00720 or CLOINNGCF_964242455_02995
   Rhea 17805, 17806; KEGG R00194; MetaNetX MNXR95625

6. S-ribosylhomocysteine cleavage enzyme, EC 4.4.1.21
   S-Ribosyl-L-homocysteine => 4,5-dihydroxy-2,3-pentanedione + L-Homocysteine  (cytosol)
   Genes: CLOINNGCF_964242455_04695
   Rhea 17753, 17754; KEGG R01291; MetaNetX MNXR104026

7. 4,5-dihydroxy-2,3-pentanedione cyclization (spontaneous)
   4,5-dihydroxy-2,3-pentanedione => (2R,4S)-2-methyl-2,4-dihydroxydihydrofuran-3-one  (cytosol)
   Genes: none (spontaneous)
   Rhea 35155, 35156; MetaNetX MNXR97442

8. (2R,4S)-2-methyl-2,3,3,4-tetrahydroxytetrahydrofuran synthesis (spontaneous)
   H2O + (2R,4S)-2-methyl-2,4-dihydroxydihydrofuran-3-one => (2R,4S)-2-methyl-2,3,3,4-tetrahydroxytetrahydrofuran  (cytosol)
   Genes: none (spontaneous)
   Rhea 35159, 35160; MetaNetX MNXR101756

9. Adenosylhomocysteinase, EC 3.3.1.1
   S-Adenosyl-L-homocysteine + H2O <=> Adenosine + L-Homocysteine  (cytosol)
   Genes: CLOINNGCF_964242455_02995
   Rhea 21708, 21709; KEGG R00192; MetaNetX MNXR95492

10. Homocysteine S-methyltransferase, EC 2.1.1.10
   S-Adenosyl-L-methionine + L-Homocysteine => S-Adenosyl-L-homocysteine + H+ + L-Methionine  (cytosol)
   Genes: CLOINNGCF_964242455_16515 or CLOINNGCF_964242455_19170
   Rhea 21820, 21821; KEGG R00650; MetaNetX MNXR100577

11. Methionine oxidation (spontaneous)
   Hydrogen peroxide + L-Methionine => H2O + L-Methionine Sulfoxide  (cytosol)
   Genes: none (spontaneous)
   MetaNetX MNXR101479

12. L-methionine-S-oxide reductase, EC 1.8.4.13, 1.8.4.14
   L-Methionine Sulfoxide + Reduced thioredoxin => H2O + L-Methionine + Oxidized thioredoxin  (cytosol)
   Genes: CLOINNGCF_964242455_02525 or CLOINNGCF_964242455_05105 or CLOINNGCF_964242455_07535 or CLOINNGCF_964242455_09160 or (CLOINNGCF_964242455_02525 and CLOINNGCF_964242455_05105) or (CLOINNGCF_964242455_02525 and CLOINNGCF_964242455_09160) or (CLOINNGCF_964242455_02525 and CLOINNGCF_964242455_11875) or (CLOINNGCF_964242455_05105 and CLOINNGCF_964242455_07535) or (CLOINNGCF_964242455_07535 and CLOINNGCF_964242455_11875)
   KEGG R02025; MetaNetX MNXR101484

13. Methionine oxidation 2 (spontaneous)
   Hydrogen peroxide + L-Methionine => H2O + L-methionine-R-sulfoxide  (cytosol)
   Genes: none (spontaneous)
   MetaNetX MNXR138590

14. L-methionine-R-sulfoxide reductase, EC 1.8.4.14
   L-methionine-R-sulfoxide + Reduced thioredoxin => H2O + L-Methionine + Oxidized thioredoxin  (cytosol)
   Genes: CLOINNGCF_964242455_02525 or CLOINNGCF_964242455_05105 or CLOINNGCF_964242455_07535 or CLOINNGCF_964242455_09160 or (CLOINNGCF_964242455_02525 and CLOINNGCF_964242455_05105) or (CLOINNGCF_964242455_02525 and CLOINNGCF_964242455_11875) or (CLOINNGCF_964242455_05105 and CLOINNGCF_964242455_07535) or (CLOINNGCF_964242455_07535 and CLOINNGCF_964242455_11875)
   KEGG R07608; MetaNetX MNXR138594

15. Methionine synthase, EC 2.1.1.13
   5-Methyltetrahydrofolate + L-Homocysteine => H+ + L-Methionine + 5,6,7,8-Tetrahydrofolate  (cytosol)
   Genes: CLOINNGCF_964242455_02770 or CLOINNGCF_964242455_16510 or CLOINNGCF_964242455_16515
   Rhea 11172, 11173; KEGG R00946; MetaNetX MNXR101481

16. O-succinylhomoserine lyase (H2S), EC 2.5.1.-, 2.5.1.48
   Hydrogen sulfide + O-Succinyl-L-homoserine <=> H+ + L-Homocysteine + Succinate  (cytosol)
   Genes: CLOINNGCF_964242455_10940
   Rhea 27826, 27827; KEGG R01288; MetaNetX MNXR104382

17. O acetylhomoserine  thiol  lyase, EC 2.5.1.49
   O Acetyl L homoserine + Hydrogen sulfide => Acetate + H+ + L-Homocysteine  (cytosol)
   Genes: CLOINNGCF_964242455_10940 or CLOINNGCF_964242455_13485
   Rhea 27822, 27823; KEGG R01287; MetaNetX MNXR95631

18. Homoserine O-succinyltransferase, EC 2.3.1.46
   L-Homoserine + Succinyl-CoA => Coenzyme A + O-Succinyl-L-homoserine  (cytosol)
   Genes: CLOINNGCF_964242455_13480
   Rhea 22008, 22009; KEGG R01777; MetaNetX MNXR100741

19. O-succinylhomoserine lyase (L-cysteine), EC 2.5.1.48
   L-Cysteine + O-Succinyl-L-homoserine => L-Cystathionine + H+ + Succinate  (cytosol)
   Genes: CLOINNGCF_964242455_10940 or CLOINNGCF_964242455_13485
   Rhea 20397, 20398; KEGG R03260; MetaNetX MNXR104380

20. Cystathionine b-lyase, EC 4.4.1.8
   L-Cystathionine + H2O => L-Homocysteine + Ammonium + Pyruvate  (cytosol)
   Genes: CLOINNGCF_964242455_00255 or CLOINNGCF_964242455_02565 or CLOINNGCF_964242455_14810 or CLOINNGCF_964242455_17635 or CLOINNGCF_964242455_19225
   Rhea 13965, 13966; KEGG R01286; MetaNetX MNXR96469